Pyruvate metabolism in Bifidobacterium choerinum LMG 10510
Subsystem of EMBL GEMs Bifidobacterium choerinum LMG 10510, a genome-scale metabolic model of Bifidobacterium choerinum LMG 10510. It holds 5 reactions and 6 genes.
The model file names no subsystems; reactions are grouped by the subsystem or pathway that their identifiers have in BiGG, VMH, KEGG or MetaCyc, so a group may be only a fragment of its pathway.

reaction | equation | compartment | EC | gene rule | PMID
Acetaldehyde dehydrogenase (acetylating) | Acetaldehyde + Coenzyme A + Nicotinamide adenine dinucleotide <=> Acetyl-CoA + H+ + Nicotinamide adenine dinucleotide - reduced | cytosol | 1.2.1.10 | WP_029675471.1 | -
Phosphotransacetylase | Acetyl-CoA + Phosphate <=> Acetyl phosphate + Coenzyme A | cytosol | 2.3.1.8 | WP_024540437.1 | -
Acetate kinase | Acetate + ATP <=> Acetyl phosphate + ADP | cytosol | 2.7.2.15 | WP_024540436.1 or WP_024540760.1 | -
Aldose reductase (acetol) | Acetol + H+ + Nicotinamide adenine dinucleotide phosphate - reduced => (S)-Propane-1,2-diol + Nicotinamide adenine dinucleotide phosphate | cytosol | - | - | -
Pyruvate formate lyase | Coenzyme A + Pyruvate => Acetyl-CoA + Formate | cytosol | 2.3.1.54 | WP_024540501.1 or (WP_024540500.1 and WP_024540501.1) | -